Pathway: Starch and sucrose metabolism - Vibrio anguillarum M3
KEGG pathway lag00500
Organism: Vibrio anguillarum M3 (Prokaryotes > Bacteria > other Gammaproteobacteria > Vibrio)
Derived from the reference map by orthology, which does not show that the pathway is active here.
Only part of this genome's gene assignments is listed here.
Class: Metabolism > Carbohydrate metabolism

Glycogen degradation, glycogen => glucose-6P (module M00855, complete in this genome):
(1) Starch => D-Glucose 1-phosphate. Starch + Orthophosphate <=> Amylose + D-Glucose 1-phosphate (R02111, EC 2.4.1.1). Catalysed by glycogen phosphorylase: N175_16745; 4-alpha-glucanotransferase: N175_16740; pullulanase: N175_07265.
(2) D-Glucose 1-phosphate <=> D-Glucose 6-phosphate (R08639, EC 5.4.2.2). Catalysed by phosphoglucomutase: N175_05505.

Further reactions:
- D-Glucose 1-phosphate => ADP-glucose. ATP + D-Glucose 1-phosphate <=> Diphosphate + ADP-glucose (R00948, EC 2.7.7.27). Catalysed by glucose-1-phosphate adenylyltransferase: glgC (N175_09440), glgC (N175_15230).
- D-Glucose 1-phosphate => UDP-glucose. UTP + D-Glucose 1-phosphate <=> Diphosphate + UDP-glucose (R00289, EC 2.7.7.9). Catalysed by UTP--glucose-1-phosphate uridylyltransferase: N175_14045.
- D-Glucose 6-phosphate <=> D-Fructose 6-phosphate (R00771, EC 5.3.1.9). Catalysed by glucose-6-phosphate isomerase: pgi (N175_14165).
- alpha,alpha'-Trehalose 6-phosphate => D-Glucose + D-Glucose 6-phosphate. H2O + alpha,alpha'-Trehalose 6-phosphate <=> D-Glucose + D-Glucose 6-phosphate (R00837, EC 3.2.1.93). Catalysed by trehalose-6-phosphate hydrolase: N175_11050.
- alpha,alpha-Trehalose => alpha,alpha'-Trehalose 6-phosphate. alpha,alpha-Trehalose + Protein N(pi)-phospho-L-histidine <=> alpha,alpha'-Trehalose 6-phosphate + Protein histidine (R02780, EC 2.7.1.201). Catalysed by sugar PTS system EIIA component: N175_10770; trehalose PTS system EIIBC or EIIBCA component: N175_11055.
- 6-Phospho-beta-D-glucosyl-(1,4)-D-glucose => D-Glucose 6-phosphate + D-Glucose. 6-Phospho-beta-D-glucosyl-(1,4)-D-glucose + H2O <=> D-Glucose + D-Glucose 6-phosphate (R00839, EC 3.2.1.86). Catalysed by 6-phospho-beta-glucosidase: N175_07925.
- Cellulose => Cellodextrin. Cellulose + H2O <=> Cellulose + Cellodextrin (R11307, EC 3.2.1.4). Catalysed by endoglucanase: N175_10435.
- Cellodextrin <=> Cellobiose (R11308, EC 3.2.1.4). Catalysed by endoglucanase: N175_10435.
- Starch <=> Dextrin + Maltose (R02112, EC 3.2.1.1, 3.2.1.133). Catalysed by alpha-amylase: N175_17850; cyclomaltodextrinase / maltogenic alpha-amylase / neopullulanase: N175_18540.
- Maltose => Maltose 6'-phosphate. Protein N(pi)-phospho-L-histidine + Maltose <=> Protein histidine + Maltose 6'-phosphate (R04111, EC 2.7.1.208). Catalysed by sugar PTS system EIIA component: N175_10770.
- Maltose => D-Glucose + Amylose. Amylose + n D-Glucose <=> n Maltose (R05196, EC 2.4.1.25). Catalysed by 4-alpha-glucanotransferase: N175_16740.
- Dextrin => D-Glucose. Dextrin + H2O <=> D-Glucose + Dextrin (R01791, EC 3.2.1.10). Catalysed by oligo-1,6-glucosidase: N175_17635.
- Cyclomaltodextrin => Maltodextrin. Cyclomaltodextrin + H2O <=> Maltodextrin (R03122, EC 3.2.1.54). Catalysed by cyclomaltodextrinase / maltogenic alpha-amylase / neopullulanase: N175_18540.
- Maltodextrin => Maltose. Maltodextrin + H2O <=> Maltose (R11262, EC 3.2.1.1, 3.2.1.133). Catalysed by alpha-amylase: N175_17850; cyclomaltodextrinase / maltogenic alpha-amylase / neopullulanase: N175_18540.
- Sucrose => D-Glucose + D-Fructose. Sucrose + H2O <=> D-Fructose + D-Glucose (R00801, EC 3.2.1.10, 3.2.1.26). Catalysed by oligo-1,6-glucosidase: N175_17635; beta-fructofuranosidase: N175_07585.
- D-Fructose => D-Fructose 6-phosphate. ATP + D-Fructose <=> ADP + D-Fructose 6-phosphate (R00760, EC 2.7.1.4). Catalysed by fructokinase: N175_07570, N175_07650.
- Sucrose => Sucrose 6-phosphate. Sucrose + Protein N(pi)-phospho-L-histidine <=> Sucrose 6-phosphate + Protein histidine (R00811, EC 2.7.1.211). Catalysed by sucrose PTS system EIIBCA or EIIBC component: N175_07575.
- Sucrose 6-phosphate => D-Fructose + D-Glucose 6-phosphate. Sucrose 6-phosphate + H2O <=> D-Fructose + D-Glucose 6-phosphate (R03921, EC 3.2.1.26). Catalysed by beta-fructofuranosidase: N175_07585.
- Isomaltose => D-Glucose. Isomaltose + H2O <=> alpha-D-Glucose + D-Glucose (R01718, EC 3.2.1.10). Catalysed by oligo-1,6-glucosidase: N175_17635.

Modules complete in this genome:
- Glycogen degradation, glycogen => glucose-6P (M00855)
- Glycogen biosynthesis, glucose-1P => glycogen/starch (M00854)
